BU (cumbof/muODE): D-xylose degradation I
Organism: an organism or community that the file does not name
7 reactions and 2 genes.

reaction | equation | compartment | EC | gene rule | PMID
D-glucose aldose-ketose-isomerase | D-Glucose <=> D-Fructose | cytosol | 5.3.1.5 | CP102263_1_2938 | -
D-glucose aldose-ketose-isomerase | beta-D-Glucose <=> D-Fructose | cytosol | 5.3.1.5 | CP102263_1_2938 | -
alpha-D-Glucose aldose-ketose-isomerase | ALPHA-D-GLUCOSE <=> D-Fructose | cytosol | 5.3.1.5 | CP102263_1_2938 | -
D-xylose aldose-ketose-isomerase | Xylose <=> D-Lyxulose | cytosol | 5.3.1.5 | CP102263_1_2938 | -
ATP:D-xylulose 5-phosphotransferase | ATP + D-Lyxulose => H+ + ADP + D-Xylulose5-phosphate | cytosol | 2.7.1.17 | CP102263_1_2937 | -
D-xylose aldose-ketose-isomerase | alpha-D-Xylose <=> D-Lyxulose | cytosol | 5.3.1.5 | CP102263_1_2938 | -
D-xylose aldose-ketose-isomerase | beta-D-Xylose <=> D-Lyxulose | cytosol | 5.3.1.5 | CP102263_1_2938 | -

Genes: CP102263_1_2938, CP102263_1_2937